Shewanella_sp_A9_bc55_testmultiplegenomes (TheMEMOLab/SalmonMicrobialGenomeAtlas_SMGA): Exchange/demand reaction
Organism: an organism or community that the file does not name
120 reactions and 107 genes.

- ATP + Water -> ADP + proton + hydrogenphosphate in the cytosol. Demand for ATP, Cytosolic, no gene assigned.
- -> DNA replication in the cytosol. DNA replication, encoded by Shewanella_sp._A9_bc55__testmultiplegenomes.RAST.CDS.300 or (Shewanella_sp._A9_bc55__testmultiplegenomes.RAST.CDS.4022 and (Shewanella_sp._A9_bc55__testmultiplegenomes.RAST.CDS.405 or Shewanella_sp._A9_bc55__testmultiplegenomes.RAST.CDS.404) and Shewanella_sp._A9_bc55__testmultiplegenomes.RAST.CDS.2380 and Shewanella_sp._A9_bc55__testmultiplegenomes.RAST.CDS.14 and Shewanella_sp._A9_bc55__testmultiplegenomes.RAST.CDS.3091 and Shewanella_sp._A9_bc55__testmultiplegenomes.RAST.CDS.3089 and (Shewanella_sp._A9_bc55__testmultiplegenomes.RAST.CDS.4757 or Shewanella_sp._A9_bc55__testmultiplegenomes.RAST.CDS.4756) and Shewanella_sp._A9_bc55__testmultiplegenomes.RAST.CDS.3574 and Shewanella_sp._A9_bc55__testmultiplegenomes.RAST.CDS.3088 and Shewanella_sp._A9_bc55__testmultiplegenomes.RAST.CDS.214 and Shewanella_sp._A9_bc55__testmultiplegenomes.RAST.CDS.174 and Shewanella_sp._A9_bc55__testmultiplegenomes.RAST.CDS.172 and (Shewanella_sp._A9_bc55__testmultiplegenomes.RAST.CDS.732 or Shewanella_sp._A9_bc55__testmultiplegenomes.RAST.CDS.739) and Shewanella_sp._A9_bc55__testmultiplegenomes.RAST.CDS.1484) or Shewanella_sp._A9_bc55__testmultiplegenomes.RAST.CDS.1219 or Shewanella_sp._A9_bc55__testmultiplegenomes.RAST.CDS.1916 or Shewanella_sp._A9_bc55__testmultiplegenomes.RAST.CDS.4041.
- -> Protein biosynthesis in the cytosol. Protein biosynthesis, encoded by (Shewanella_sp._A9_bc55__testmultiplegenomes.RAST.CDS.2976 and Shewanella_sp._A9_bc55__testmultiplegenomes.RAST.CDS.4223 and Shewanella_sp._A9_bc55__testmultiplegenomes.RAST.CDS.558 and Shewanella_sp._A9_bc55__testmultiplegenomes.RAST.CDS.397 and Shewanella_sp._A9_bc55__testmultiplegenomes.RAST.CDS.1040 and Shewanella_sp._A9_bc55__testmultiplegenomes.RAST.CDS.2967 and Shewanella_sp._A9_bc55__testmultiplegenomes.RAST.CDS.2982 and Shewanella_sp._A9_bc55__testmultiplegenomes.RAST.CDS.2981 and Shewanella_sp._A9_bc55__testmultiplegenomes.RAST.CDS.3980 and Shewanella_sp._A9_bc55__testmultiplegenomes.RAST.CDS.3122 and Shewanella_sp._A9_bc55__testmultiplegenomes.RAST.CDS.2683 and Shewanella_sp._A9_bc55__testmultiplegenomes.RAST.CDS.2995 and Shewanella_sp._A9_bc55__testmultiplegenomes.RAST.CDS.4182 and Shewanella_sp._A9_bc55__testmultiplegenomes.RAST.CDS.2378 and Shewanella_sp._A9_bc55__testmultiplegenomes.RAST.CDS.2970 and Shewanella_sp._A9_bc55__testmultiplegenomes.RAST.CDS.4667 and Shewanella_sp._A9_bc55__testmultiplegenomes.RAST.CDS.851 and Shewanella_sp._A9_bc55__testmultiplegenomes.RAST.CDS.753 and Shewanella_sp._A9_bc55__testmultiplegenomes.RAST.CDS.3087 and Shewanella_sp._A9_bc55__testmultiplegenomes.RAST.CDS.754 and Shewanella_sp._A9_bc55__testmultiplegenomes.RAST.CDS.1004 and Shewanella_sp._A9_bc55__testmultiplegenomes.RAST.CDS.2684 and Shewanella_sp._A9_bc55__testmultiplegenomes.RAST.CDS.2991 and Shewanella_sp._A9_bc55__testmultiplegenomes.RAST.CDS.2965 and Shewanella_sp._A9_bc55__testmultiplegenomes.RAST.CDS.3966 and Shewanella_sp._A9_bc55__testmultiplegenomes.RAST.CDS.3978 and Shewanella_sp._A9_bc55__testmultiplegenomes.RAST.CDS.2985 and Shewanella_sp._A9_bc55__testmultiplegenomes.RAST.CDS.2992 and Shewanella_sp._A9_bc55__testmultiplegenomes.RAST.CDS.2987 and Shewanella_sp._A9_bc55__testmultiplegenomes.RAST.CDS.1669 and Shewanella_sp._A9_bc55__testmultiplegenomes.RAST.CDS.2978 and Shewanella_sp._A9_bc55__testmultiplegenomes.RAST.CDS.2979 and Shewanella_sp._A9_bc55__testmultiplegenomes.RAST.CDS.4219 and Shewanella_sp._A9_bc55__testmultiplegenomes.RAST.CDS.2984 and Shewanella_sp._A9_bc55__testmultiplegenomes.RAST.CDS.1917 and Shewanella_sp._A9_bc55__testmultiplegenomes.RAST.CDS.2968 and Shewanella_sp._A9_bc55__testmultiplegenomes.RAST.CDS.2983 and Shewanella_sp._A9_bc55__testmultiplegenomes.RAST.CDS.3094 and Shewanella_sp._A9_bc55__testmultiplegenomes.RAST.CDS.3093 and Shewanella_sp._A9_bc55__testmultiplegenomes.RAST.CDS.2969 and Shewanella_sp._A9_bc55__testmultiplegenomes.RAST.CDS.2980 and Shewanella_sp._A9_bc55__testmultiplegenomes.RAST.CDS.4370 and Shewanella_sp._A9_bc55__testmultiplegenomes.RAST.CDS.4481 and Shewanella_sp._A9_bc55__testmultiplegenomes.RAST.CDS.4186 and Shewanella_sp._A9_bc55__testmultiplegenomes.RAST.CDS.756 and Shewanella_sp._A9_bc55__testmultiplegenomes.RAST.CDS.2973 and Shewanella_sp._A9_bc55__testmultiplegenomes.RAST.CDS.1499 and Shewanella_sp._A9_bc55__testmultiplegenomes.RAST.CDS.2986 and (Shewanella_sp._A9_bc55__testmultiplegenomes.RAST.CDS.2996 or Shewanella_sp._A9_bc55__testmultiplegenomes.RAST.CDS.2997) and Shewanella_sp._A9_bc55__testmultiplegenomes.RAST.CDS.2409 and Shewanella_sp._A9_bc55__testmultiplegenomes.RAST.CDS.3883 and Shewanella_sp._A9_bc55__testmultiplegenomes.RAST.CDS.4043 and Shewanella_sp._A9_bc55__testmultiplegenomes.RAST.CDS.2974 and Shewanella_sp._A9_bc55__testmultiplegenomes.RAST.CDS.3884 and Shewanella_sp._A9_bc55__testmultiplegenomes.RAST.CDS.3981 and Shewanella_sp._A9_bc55__testmultiplegenomes.RAST.CDS.2988 and (Shewanella_sp._A9_bc55__testmultiplegenomes.RAST.CDS.1006 or Shewanella_sp._A9_bc55__testmultiplegenomes.RAST.CDS.1005) and Shewanella_sp._A9_bc55__testmultiplegenomes.RAST.CDS.2990 and Shewanella_sp._A9_bc55__testmultiplegenomes.RAST.CDS.4111 and Shewanella_sp._A9_bc55__testmultiplegenomes.RAST.CDS.2989 and Shewanella_sp._A9_bc55__testmultiplegenomes.RAST.CDS.2975 and Shewanella_sp._A9_bc55__testmultiplegenomes.RAST.CDS.640 and Shewanella_sp._A9_bc55__testmultiplegenomes.RAST.CDS.2833 and Shewanella_sp._A9_bc55__testmultiplegenomes.RAST.CDS.2381 and Shewanella_sp._A9_bc55__testmultiplegenomes.RAST.CDS.3002 and Shewanella_sp._A9_bc55__testmultiplegenomes.RAST.CDS.2972 and Shewanella_sp._A9_bc55__testmultiplegenomes.RAST.CDS.3003 and (Shewanella_sp._A9_bc55__testmultiplegenomes.RAST.CDS.4024 or Shewanella_sp._A9_bc55__testmultiplegenomes.RAST.CDS.4025) and Shewanella_sp._A9_bc55__testmultiplegenomes.RAST.CDS.3967 and Shewanella_sp._A9_bc55__testmultiplegenomes.RAST.CDS.1251 and Shewanella_sp._A9_bc55__testmultiplegenomes.RAST.CDS.2977) or Shewanella_sp._A9_bc55__testmultiplegenomes.RAST.CDS.1483 or Shewanella_sp._A9_bc55__testmultiplegenomes.RAST.CDS.442 or Shewanella_sp._A9_bc55__testmultiplegenomes.RAST.CDS.3004 or Shewanella_sp._A9_bc55__testmultiplegenomes.RAST.CDS.3001.
- -> RNA transcription in the cytosol. RNA transcription, encoded by (Shewanella_sp._A9_bc55__testmultiplegenomes.RAST.CDS.2999 or Shewanella_sp._A9_bc55__testmultiplegenomes.RAST.CDS.2998) and Shewanella_sp._A9_bc55__testmultiplegenomes.RAST.CDS.1673 and Shewanella_sp._A9_bc55__testmultiplegenomes.RAST.CDS.3086 and Shewanella_sp._A9_bc55__testmultiplegenomes.RAST.CDS.4040 and Shewanella_sp._A9_bc55__testmultiplegenomes.RAST.CDS.1096 and Shewanella_sp._A9_bc55__testmultiplegenomes.RAST.CDS.2966 and Shewanella_sp._A9_bc55__testmultiplegenomes.RAST.CDS.4169 and (Shewanella_sp._A9_bc55__testmultiplegenomes.RAST.CDS.2999 or Shewanella_sp._A9_bc55__testmultiplegenomes.RAST.CDS.2998).
Boundary reactions, cytosol, leaves the system: 5-deoxyribose; 5-Methylthio-D-ribose; KDO(2)-lipid IV(A) with laurate.
Boundary reactions, cytosol, both ways: 4,5-dihydroxy-2,3-pentanedione; Produced biomass.
Boundary reactions, extracellular space, both ways: 2-Demethylmenaquinone 8; 2-Hydroxyphenylacetate; 4-Aminobutanoate; Acetate; Acetaldehyde; N-acetyl-D-glucosamine; Adenine; Adenosylcobalamin; D-alanine; L-alanine; S-Adenosyl-L-methionine; Arbutin; L-arginine; L-asparagine; L-aspartate; Biotin; calcium(2+); Cob(I)alamin; Cadmium; Methane; Choline; Chloride; Carbon dioxide; Co2+; Cu2+; L-cysteine; Cytidine; 2-deoxyadenosine; Deoxycytidine; laurate; Enterochelin; Ethanol; Fe2+; Fe3+; Fe-enterobactin; Folate; Formate; D-Fructose; Fumarate; galactitol; D-Glucosamine; glycolaldehyde; D-glucose; L-glutamine; L-glutamate; Glycine; glycine betaine; Guanosine; proton; Hydrogen; Water; Hexadecanoate (n-C16:0); Hg2+; L-histidine; Hypoxanthine; L-isoleucine; Inosine; potassium; D-lactate; L-lactate; lanosterol; L-leucine; L-lysine; L-malate; Maltose; D-Mannose; methanol; L-methionine; magnesium; Mn2+; D-Mannitol; Menaquinone 8; Nitrous oxide; Sodium; Nicotinate; Ammonium; Nitric oxide; O2; octadecanoate (n-C18:0); Ornithine; oxalate(2-); Lead; L-phenylalanine; Protoheme; hydrogenphosphate; (R)-Pantothenate; Diphosphate; L-proline; Putrescine; Pyridoxal; Ubiquinone-8; Riboflavin; Salicin; D-glucitol; L-serine; Siroheme; sulfate; Spermidine; Succinate; Sucrose; Thiamin; L-threonine; Thymidine; Trehalose; L-tryptophan; tetradecanoate (n-C14:0); L-tyrosine; uracil; Uridine; L-valine; Zinc.

Genes: Shewanella_sp._A9_bc55__testmultiplegenomes.RAST.CDS.300, Shewanella_sp._A9_bc55__testmultiplegenomes.RAST.CDS.4022, Shewanella_sp._A9_bc55__testmultiplegenomes.RAST.CDS.405, Shewanella_sp._A9_bc55__testmultiplegenomes.RAST.CDS.404, Shewanella_sp._A9_bc55__testmultiplegenomes.RAST.CDS.2380, Shewanella_sp._A9_bc55__testmultiplegenomes.RAST.CDS.14, Shewanella_sp._A9_bc55__testmultiplegenomes.RAST.CDS.3091, Shewanella_sp._A9_bc55__testmultiplegenomes.RAST.CDS.3089, Shewanella_sp._A9_bc55__testmultiplegenomes.RAST.CDS.4757, Shewanella_sp._A9_bc55__testmultiplegenomes.RAST.CDS.4756, Shewanella_sp._A9_bc55__testmultiplegenomes.RAST.CDS.3574, Shewanella_sp._A9_bc55__testmultiplegenomes.RAST.CDS.3088, Shewanella_sp._A9_bc55__testmultiplegenomes.RAST.CDS.214, Shewanella_sp._A9_bc55__testmultiplegenomes.RAST.CDS.174, Shewanella_sp._A9_bc55__testmultiplegenomes.RAST.CDS.172, Shewanella_sp._A9_bc55__testmultiplegenomes.RAST.CDS.732, Shewanella_sp._A9_bc55__testmultiplegenomes.RAST.CDS.739, Shewanella_sp._A9_bc55__testmultiplegenomes.RAST.CDS.1484, Shewanella_sp._A9_bc55__testmultiplegenomes.RAST.CDS.1219, Shewanella_sp._A9_bc55__testmultiplegenomes.RAST.CDS.1916, Shewanella_sp._A9_bc55__testmultiplegenomes.RAST.CDS.4041, Shewanella_sp._A9_bc55__testmultiplegenomes.RAST.CDS.2976, Shewanella_sp._A9_bc55__testmultiplegenomes.RAST.CDS.4223, Shewanella_sp._A9_bc55__testmultiplegenomes.RAST.CDS.558, Shewanella_sp._A9_bc55__testmultiplegenomes.RAST.CDS.397, Shewanella_sp._A9_bc55__testmultiplegenomes.RAST.CDS.1040, Shewanella_sp._A9_bc55__testmultiplegenomes.RAST.CDS.2967, Shewanella_sp._A9_bc55__testmultiplegenomes.RAST.CDS.2982, Shewanella_sp._A9_bc55__testmultiplegenomes.RAST.CDS.2981, Shewanella_sp._A9_bc55__testmultiplegenomes.RAST.CDS.3980, Shewanella_sp._A9_bc55__testmultiplegenomes.RAST.CDS.3122, Shewanella_sp._A9_bc55__testmultiplegenomes.RAST.CDS.2683, Shewanella_sp._A9_bc55__testmultiplegenomes.RAST.CDS.2995, Shewanella_sp._A9_bc55__testmultiplegenomes.RAST.CDS.4182, Shewanella_sp._A9_bc55__testmultiplegenomes.RAST.CDS.2378, Shewanella_sp._A9_bc55__testmultiplegenomes.RAST.CDS.2970, Shewanella_sp._A9_bc55__testmultiplegenomes.RAST.CDS.4667, Shewanella_sp._A9_bc55__testmultiplegenomes.RAST.CDS.851, Shewanella_sp._A9_bc55__testmultiplegenomes.RAST.CDS.753, Shewanella_sp._A9_bc55__testmultiplegenomes.RAST.CDS.3087, Shewanella_sp._A9_bc55__testmultiplegenomes.RAST.CDS.754, Shewanella_sp._A9_bc55__testmultiplegenomes.RAST.CDS.1004, Shewanella_sp._A9_bc55__testmultiplegenomes.RAST.CDS.2684, Shewanella_sp._A9_bc55__testmultiplegenomes.RAST.CDS.2991, Shewanella_sp._A9_bc55__testmultiplegenomes.RAST.CDS.2965, Shewanella_sp._A9_bc55__testmultiplegenomes.RAST.CDS.3966, Shewanella_sp._A9_bc55__testmultiplegenomes.RAST.CDS.3978, Shewanella_sp._A9_bc55__testmultiplegenomes.RAST.CDS.2985, Shewanella_sp._A9_bc55__testmultiplegenomes.RAST.CDS.2992, Shewanella_sp._A9_bc55__testmultiplegenomes.RAST.CDS.2987, Shewanella_sp._A9_bc55__testmultiplegenomes.RAST.CDS.1669, Shewanella_sp._A9_bc55__testmultiplegenomes.RAST.CDS.2978, Shewanella_sp._A9_bc55__testmultiplegenomes.RAST.CDS.2979, Shewanella_sp._A9_bc55__testmultiplegenomes.RAST.CDS.4219, Shewanella_sp._A9_bc55__testmultiplegenomes.RAST.CDS.2984, Shewanella_sp._A9_bc55__testmultiplegenomes.RAST.CDS.1917, Shewanella_sp._A9_bc55__testmultiplegenomes.RAST.CDS.2968, Shewanella_sp._A9_bc55__testmultiplegenomes.RAST.CDS.2983, Shewanella_sp._A9_bc55__testmultiplegenomes.RAST.CDS.3094, Shewanella_sp._A9_bc55__testmultiplegenomes.RAST.CDS.3093, Shewanella_sp._A9_bc55__testmultiplegenomes.RAST.CDS.2969, Shewanella_sp._A9_bc55__testmultiplegenomes.RAST.CDS.2980, Shewanella_sp._A9_bc55__testmultiplegenomes.RAST.CDS.4370, Shewanella_sp._A9_bc55__testmultiplegenomes.RAST.CDS.4481, Shewanella_sp._A9_bc55__testmultiplegenomes.RAST.CDS.4186, Shewanella_sp._A9_bc55__testmultiplegenomes.RAST.CDS.756, Shewanella_sp._A9_bc55__testmultiplegenomes.RAST.CDS.2973, Shewanella_sp._A9_bc55__testmultiplegenomes.RAST.CDS.1499, Shewanella_sp._A9_bc55__testmultiplegenomes.RAST.CDS.2986, Shewanella_sp._A9_bc55__testmultiplegenomes.RAST.CDS.2996, Shewanella_sp._A9_bc55__testmultiplegenomes.RAST.CDS.2997, Shewanella_sp._A9_bc55__testmultiplegenomes.RAST.CDS.2409, Shewanella_sp._A9_bc55__testmultiplegenomes.RAST.CDS.3883, Shewanella_sp._A9_bc55__testmultiplegenomes.RAST.CDS.4043, Shewanella_sp._A9_bc55__testmultiplegenomes.RAST.CDS.2974, Shewanella_sp._A9_bc55__testmultiplegenomes.RAST.CDS.3884, Shewanella_sp._A9_bc55__testmultiplegenomes.RAST.CDS.3981, Shewanella_sp._A9_bc55__testmultiplegenomes.RAST.CDS.2988, Shewanella_sp._A9_bc55__testmultiplegenomes.RAST.CDS.1006, Shewanella_sp._A9_bc55__testmultiplegenomes.RAST.CDS.1005, Shewanella_sp._A9_bc55__testmultiplegenomes.RAST.CDS.2990, Shewanella_sp._A9_bc55__testmultiplegenomes.RAST.CDS.4111, Shewanella_sp._A9_bc55__testmultiplegenomes.RAST.CDS.2989, Shewanella_sp._A9_bc55__testmultiplegenomes.RAST.CDS.2975, Shewanella_sp._A9_bc55__testmultiplegenomes.RAST.CDS.640, Shewanella_sp._A9_bc55__testmultiplegenomes.RAST.CDS.2833, Shewanella_sp._A9_bc55__testmultiplegenomes.RAST.CDS.2381, Shewanella_sp._A9_bc55__testmultiplegenomes.RAST.CDS.3002, Shewanella_sp._A9_bc55__testmultiplegenomes.RAST.CDS.2972, Shewanella_sp._A9_bc55__testmultiplegenomes.RAST.CDS.3003, Shewanella_sp._A9_bc55__testmultiplegenomes.RAST.CDS.4024, Shewanella_sp._A9_bc55__testmultiplegenomes.RAST.CDS.4025, Shewanella_sp._A9_bc55__testmultiplegenomes.RAST.CDS.3967, Shewanella_sp._A9_bc55__testmultiplegenomes.RAST.CDS.1251, Shewanella_sp._A9_bc55__testmultiplegenomes.RAST.CDS.2977, Shewanella_sp._A9_bc55__testmultiplegenomes.RAST.CDS.1483, Shewanella_sp._A9_bc55__testmultiplegenomes.RAST.CDS.442, Shewanella_sp._A9_bc55__testmultiplegenomes.RAST.CDS.3004, Shewanella_sp._A9_bc55__testmultiplegenomes.RAST.CDS.3001, Shewanella_sp._A9_bc55__testmultiplegenomes.RAST.CDS.2999, Shewanella_sp._A9_bc55__testmultiplegenomes.RAST.CDS.2998, Shewanella_sp._A9_bc55__testmultiplegenomes.RAST.CDS.1673, Shewanella_sp._A9_bc55__testmultiplegenomes.RAST.CDS.3086, Shewanella_sp._A9_bc55__testmultiplegenomes.RAST.CDS.4040, Shewanella_sp._A9_bc55__testmultiplegenomes.RAST.CDS.1096, Shewanella_sp._A9_bc55__testmultiplegenomes.RAST.CDS.2966, Shewanella_sp._A9_bc55__testmultiplegenomes.RAST.CDS.4169